blankName (saracardoso/Metabolic_Models): Fatty acid oxidation (part 3 of 3)
Organism: Homo sapiens
455 reactions and 65 genes.

306. RE3120R (MAR03404), EC 1.2.1.48
   (5Z,8Z,11Z,14Z,17Z)-eicosapentaenoyl-CoA + H+ + malonyl-CoA => CO2 + CoA + 3-oxo-docosa-7,10,13,16,19-all-cis-pentaenoyl-CoA  (endoplasmic reticulum)
   Genes: ELOVL5 or ELOVL1 or ELOVL6 or ELOVL2
   Evidence: PMID 10970790

307. RE3121R (MAR03405), EC 6.2.1.24
   H+ + NADPH + 3-oxo-docosa-7,10,13,16,19-all-cis-pentaenoyl-CoA <=> NADP+ + 3(S)-hydroxy-docosa-7,10,13,16,19-all-cis-pentaenoyl-CoA  (endoplasmic reticulum)
   Genes: ELOVL1
   Evidence: PMID 10970790

308. RE3122R (MAR03410), EC 1.2.1.48
   3(S)-hydroxy-docosa-7,10,13,16,19-all-cis-pentaenoyl-CoA <=> H2O + 2-trans-7,10,13,16,19-all-cis-docosahexaenoyl-CoA  (endoplasmic reticulum)
   Genes: ELOVL1
   Evidence: PMID 10970790

309. RE3119R (MAR03403), EC 1.14.11.18
   H+ + NADPH + 2-trans-7,10,13,16,19-all-cis-docosahexaenoyl-CoA <=> (7Z,10Z,13Z,16Z,19Z)-docosapentaenoyl-CoA + NADP+  (endoplasmic reticulum)
   Genes: ELOVL1
   Evidence: PMID 10970790

310. RE3147C (MAR03437)
   (4Z,7Z,10Z,13Z,16Z,19Z)-docosahexaenoyl-CoA + 3 H+ + NADPH <=> (7Z,10Z,13Z,16Z)-docosatetraenoyl-CoA + NADP+  (cytosol)
   Evidence: PMID 10970790

311. RE3148C (MAR03439)
   (7Z,10Z,13Z,16Z)-docosatetraenoyl-CoA + malonyl-CoA => 3-oxo-tetracosa-9,12,15,18,21-all-cis-pentaenoyl-CoA + CO2 + CoA + H+  (cytosol)
   Genes: ELOVL5 or ELOVL4 or ELOVL6 or ELOVL2
   Evidence: PMID 10970790 Closed in the default model.

312. RE3147R (MAR03438)
   (4Z,7Z,10Z,13Z,16Z,19Z)-docosahexaenoyl-CoA + 3 H+ + NADPH <=> (7Z,10Z,13Z,16Z)-docosatetraenoyl-CoA + NADP+  (endoplasmic reticulum)
   Genes: ELOVL1
   Evidence: PMID 10970790

313. RE3161R (MAR03485)
   H+ + linoleoyl-CoA + malonyl-CoA => CO2 + CoA + 3-oxoeicosa-cis,cis-11,14-dienoyl-CoA  (endoplasmic reticulum)
   Genes: ELOVL5 or ELOVL1 or ELOVL6 or ELOVL2
   Evidence: PMID 10970790

314. RE3162R (MAR03487)
   H+ + NADPH + 3-oxoeicosa-cis,cis-11,14-dienoyl-CoA <=> NADP+ + (3S)-hydroxy-eicosa-cis,cis-11,14-dienoyl-CoA  (endoplasmic reticulum)
   Genes: ELOVL1
   Evidence: PMID 10970790

315. RE3163R (MAR03490)
   (3S)-hydroxy-eicosa-cis,cis-11,14-dienoyl-CoA <=> H2O + trans,cis,cis-2,11,14-eicosatrienoyl-CoA  (endoplasmic reticulum)
   Genes: ELOVL1
   Evidence: PMID 10970790

316. RE3164R (MAR03492)
   H+ + NADPH + trans,cis,cis-2,11,14-eicosatrienoyl-CoA <=> (11Z,14Z)-eicosadienoyl-CoA + NADP+  (endoplasmic reticulum)
   Genes: ELOVL1
   Evidence: PMID 10970790

317. RE3165R (MAR03494)
   dihomo-gamma-linolenoyl-CoA + H+ + malonyl-CoA => CO2 + CoA + 3-oxo-docosa-cis,cis,cis-10,13,16-trienoyl-CoA  (endoplasmic reticulum)
   Genes: ELOVL5 or ELOVL1 or ELOVL6 or ELOVL2
   Evidence: PMID 10970790

318. RE3166R (MAR03495), EC 6.2.1.3
   H+ + NADPH + 3-oxo-docosa-cis,cis,cis-10,13,16-trienoyl-CoA <=> NADP+ + 3(S)-hydroxy-10,13,16-all-cis-docosatrienoyl-CoA  (endoplasmic reticulum)
   Genes: ELOVL1
   Evidence: PMID 10970790

319. RE3167R (MAR03496), EC 1.3.1.70
   3(S)-hydroxy-10,13,16-all-cis-docosatrienoyl-CoA <=> H2O + trans,cis,cis,cis-2,10,13,16-docosatetraenoyl-CoA  (endoplasmic reticulum)
   Genes: ELOVL1
   Evidence: PMID 10970790

320. RE3168R (MAR03497), EC 2.3.1.16
   H+ + NADPH + trans,cis,cis,cis-2,10,13,16-docosatetraenoyl-CoA <=> 10,13,16-docosatrienoyl-CoA + NADP+  (endoplasmic reticulum)
   Genes: ELOVL1
   Evidence: PMID 10970790

321. Transport of 2-Methylcrotonoyl Coenzyme A into Cytosol (MAR04438)
   tiglyl-CoA [mitochondria] <=> tiglyl-CoA [cytosol]
   Genes: DBI
   Evidence: PMID 20511713, 11859412, 16908521, 8001684

322. Transport of (R)-3-Hydroxybutanoyl Coenzyme A into Cytosol (MAR04439)
   (R)-3-hydroxybutanoyl-CoA [mitochondria] <=> (R)-3-hydroxybutanoyl-CoA [cytosol]
   Genes: DBI
   Evidence: PMID 20511713, 11859412, 16908521, 8001684

323. Transport of Decenoyl Carnitine into Extra Cellular Space (MAR04463)
   Decenoyl Carnitine [cytosol] => Decenoyl Carnitine [extracellular]
   Evidence: PMID 19720082 Closed in the default model.

324. Transport of Butyryl Carnitine into the Extra Cellular Space (MAR04659), EC 1.1.1.62
   O-butanoylcarnitine [cytosol] => O-butanoylcarnitine [extracellular]
   Evidence: PMID 19720082 Closed in the default model.

325. Transport of Octenoyl Carnitine into the Extra Cellular Space (MAR04751)
   Octenoyl Carnitine [cytosol] => Octenoyl Carnitine [extracellular]
   Evidence: PMID 12828998 Closed in the default model.

326. Transport of Octanoyl Carnitine into the Extra Cellular Space (MAR04753)
   L-octanoylcarnitine [cytosol] => L-octanoylcarnitine [extracellular]
   Evidence: PMID 19720082

327. Transport of Decanoate (N-C10:0) into the E.R. by Diffusion (MAR04783)
   decanoic acid [cytosol] <=> decanoic acid [endoplasmic reticulum]
   Evidence: PMID 20086080, 16829065, 19801636, 10446294

328. Fatty Acid Omega Oxidation (Mc10->W-Ohmc10), Endoplasmatic Reticulum (MAR06348)
   H+ + NADPH + O2 + decanoic acid => H2O + NADP+ + W-Hydroxydecanoicacid  (endoplasmic reticulum)
   Genes: CYP4F2 and CYP4F3

329. Transport of W-Hydroxydecanoic Acid by Diffusion (MAR06724)
   W-Hydroxydecanoicacid [endoplasmic reticulum] <=> W-Hydroxydecanoicacid [cytosol]
   Evidence: PMID 10331655, 11478366

330. Fatty Acid Omega Oxidation (W-Ohmc10->Dc10) (MAR06376)
   H2O + 2 NAD+ + W-Hydroxydecanoicacid => 3 H+ + 2 NADH + Sebacicacid  (cytosol)
   Genes: ALDH3A2 and ADH5

331. Activation of Sebacic Acidd (MAR06804)
   ATP + CoA + Sebacicacid => AMP + PPi + Sebacoyl Coenzyme A  (cytosol)
   Evidence: PMID 16103133

332. Transport of Sebacic Acid into Cytosol (Diffusion) (MAR06805)
   Sebacicacid [peroxisome] <=> Sebacicacid [cytosol]
   Evidence: PMID 20086080, 16829065, 19801636, 10446294

333. Transport of Dodecenoyl Carnitine into Extra Cellular Space (MAR04798)
   Dodecenoyl Carnitine [cytosol] => Dodecenoyl Carnitine [extracellular]
   Evidence: PMID 20026021 Closed in the default model.

334. Transport of Decadienoyl Carnitine into the Extra Cellular Space (MAR04801)
   Decadienoyl Carnitine [cytosol] => Decadienoyl Carnitine [extracellular]
   Evidence: PMID 21215187 Closed in the default model.

335. Absorption Or Uptake of 13-Docosenoic Acid into Cells (MAR04805)
   ATP [cytosol] + cis-erucic acid [extracellular] + CoA [cytosol] => AMP [cytosol] + PPi [cytosol] + 13-Docosenoyl Coenzyme A [cytosol]
   Genes: SLC27A5 or SLC27A6 or SLC27A1 or SLC27A2 or SLC27A3 or SLC27A4
   Evidence: PMID 16868315, 17901542, 16357361, 17495600 Closed in the default model.

336. Transport of Docosanoic Acid by Diffusion (MAR04807)
   behenic acid [cytosol] => behenic acid [endoplasmic reticulum]
   Evidence: PMID 10331655, 11478365 Closed in the default model.

337. Fatty Acid Omega Oxidation by Hydroxylases (C22->C22Dc), Endoplasmatic Reticulum (MAR05425)
   behenic acid + 2 H+ + 3 NADPH + 3 O2 => 4 H2O + 3 NADP+ + Docosanedioicacid  (endoplasmic reticulum)
   Genes: CYP4F2 and CYP4F3
   Evidence: PMID 15716582, 19783438 Closed in the default model.

338. Transport of Docosanedioic Acid by Diffusion (MAR04809)
   Docosanedioicacid [endoplasmic reticulum] => Docosanedioicacid [cytosol]
   Evidence: PMID 10331655, 11478366 Closed in the default model.

339. Excretion of Docosanedioic Acid (MAR04813)
   Docosanedioicacid [cytosol] <=> Docosanedioicacid [extracellular]
   Evidence: PMID 15716582

340. Fatty Acid Omega Oxidation (C22->W-Ohc22), Endoplasmatic Reticulum (MAR05427)
   behenic acid + NADPH + O2 => H2O + NADP+ + W-Hydroxydocosanoicacid  (endoplasmic reticulum)
   Genes: CYP4F2 and CYP4F3
   Evidence: PMID 15716582, 19783438

341. Transport of W-Hydroxydocosanoic Acid by Diffusion (MAR06769)
   W-Hydroxydocosanoicacid [endoplasmic reticulum] <=> W-Hydroxydocosanoicacid [cytosol]
   Evidence: PMID 10331655, 11478366

342. Fatty Acid Omega Oxidation (W-Ohc22->C22Dc) (MAR06350)
   H2O + 2 NAD+ + W-Hydroxydocosanoicacid => 2 H+ + 2 NADH + Docosanedioicacid  (cytosol)
   Genes: ALDH3A2 and ADH5
   Evidence: PMID 15716582

343. Fatty Acid Beta Oxidation (C10:1->C8:0), Peroxisomal (MAR04968)
   (2E)-decenoyl-CoA + CoA + H2O + NAD+ => acetyl-CoA + H+ + NADH + octanoyl-CoA  (peroxisome)
   Genes: ACAA1 and EHHADH and HSD17B4
   Evidence: PMID 20558530

344. Fatty Acid Beta Xoidation (C12:1->C10), Peroxisomal (MAR05069)
   (2E)-dodecenoyl-CoA + CoA + H2O + NAD+ => acetyl-CoA + decanoyl-CoA + H+ + NADH  (peroxisome)
   Genes: ACAA1 and EHHADH and HSD17B4
   Evidence: PMID 10709653, 11296696, 11330072, 16766224

345. Fatty Acid Alpha Oxidation (2-Hydroxyphytanoyl Coenzyme A) (NADP), Peroxisomal (MAR05186)
   2-hydroxyphytanoyl-CoA + H2O + NADP+ => formyl-CoA + 2 H+ + NADPH + pristanic acid  (peroxisome)
   Genes: ALDH3A2 and HACL1
   Evidence: PMID 11356164, 8144536

346. Fatty Acid Alpha Oxidation (2-Hydroxyphytanoyl Coenzyme A) (NAD), Peroxisomal (MAR05187)
   2-hydroxyphytanoyl-CoA + H2O + NAD+ => formyl-CoA + 2 H+ + NADH + pristanic acid  (peroxisome)
   Genes: ALDH3A2 and HACL1
   Evidence: PMID 11591435 Closed in the default model.

347. Fatty Acid Omega Oxidation (C16->W-Ohc16), Endoplasmatic Reticulum (MAR05341)
   H+ + NADPH + O2 + palmitate => H2O + NADP+ + 16-hydroxyhexadecanoic acid  (endoplasmic reticulum)
   Genes: CYP4F2 and CYP4F3
   Evidence: PMID 4703570, 9827430, 15060085 Closed in the default model.

348. Transport of W-Hydroxypalmitic Acid by Diffusion (MAR06773)
   16-hydroxyhexadecanoic acid [endoplasmic reticulum] => 16-hydroxyhexadecanoic acid [cytosol]
   Evidence: PMID 10331655, 11478366 Closed in the default model.

349. Fatty Acid Omega Oxidation (W-Ohc16->C16Dc) (MAR06349)
   16-hydroxyhexadecanoic acid + H2O + 2 NAD+ => 3 H+ + 2 NADH + Hexadecanediocacid  (cytosol)
   Genes: ALDH3A2 and ADH5
   Evidence: PMID 15060085, 4062873

350. Transport of Hexadecanedioc Acid by Diffusion (MAR06498)
   Hexadecanediocacid [cytosol] <=> Hexadecanediocacid [endoplasmic reticulum]
   Evidence: PMID 10331655, 11478366

351. Fatty Acid Activation (C16Dc), Endoplasmatic Reticulum (MAR05334)
   ATP + CoA + Hexadecanediocacid => AMP + PPi + Hexadecanedioyl Coenzyme A  (endoplasmic reticulum)
   Genes: ACSL5
   Evidence: PMID 15060085, 4062873

352. Transport of Hexadecanedioyl Coa (MAR06499)
   Hexadecanedioyl Coenzyme A [endoplasmic reticulum] <=> Hexadecanedioyl Coenzyme A [cytosol]
   Genes: DBI
   Evidence: PMID 20511713, 11859412, 16908521, 8001684

353. Transport of Hexadecanedioyl Coa (MAR06502)
   Hexadecanedioyl Coenzyme A [endoplasmic reticulum] => Hexadecanedioyl Coenzyme A [peroxisome]
   Genes: DBI
   Evidence: PMID 20511713, 11859412, 16908521, 8001684

354. Fatty Acid Beta Oxidation (C16Dc->C14Dc), Peroxisomal (MAR05331)
   CoA + H2O + NAD+ + O2 + Hexadecanedioyl Coenzyme A => acetyl-CoA + H+ + H2O2 + NADH + Tetradecanedioyl Coenzyme A  (peroxisome)
   Genes: ACAA1 and EHHADH and HSD17B4 and ACOX1
   Evidence: PMID 15060085, 9827430

355. Fatty Acid Beta Oxidation (C14Dc->C12Dc), Peroxisomal (MAR05182)
   CoA + H2O + NAD+ + O2 + Tetradecanedioyl Coenzyme A => acetyl-CoA + H+ + H2O2 + NADH + Dodecanedioyl Coenzyme A  (peroxisome)
   Genes: ACAA1 and EHHADH and HSD17B4 and ACOX1
   Evidence: PMID 15060085, 9827430, 12651823

356. Thioesterification of Dodecanedioyl Coenzyme A for Release into Cytosol (MAR04509)
   H2O + Dodecanedioyl Coenzyme A => CoA + H+ + Dodecanedioic Acid  (peroxisome)
   Genes: ACOT8
   Evidence: PMID 15007068, 18538142, 16141203

357. Transport of Dodecanedioic Acid by Diffusion (MAR04515)
   Dodecanedioic Acid [peroxisome] <=> Dodecanedioic Acid [cytosol]
   Evidence: PMID 20086080, 16829065, 19801636, 10446294

358. Activation of Dodecanedioic Acid (MAR04511)
   ATP + CoA + Dodecanedioic Acid => AMP + PPi + Dodecanedioyl Coenzyme A  (cytosol)
   Evidence: PMID 16103133

359. Fatty Acid Beta Oxidation (C12Dc->C10Dc), Peroxisomal (MAR05100)
   CoA + H2O + NAD+ + O2 + Dodecanedioyl Coenzyme A => acetyl-CoA + H+ + H2O2 + NADH + Sebacoyl Coenzyme A  (peroxisome)
   Genes: ACAA1 and EHHADH and HSD17B4 and ACOX1
   Evidence: PMID 15060085, 9827430, 20543534 Closed in the default model.

360. Fatty Acid Beta Oxidation (C10Dc->C8Dc) (MAR05026)
   CoA + H2O + NAD+ + O2 + Sebacoyl Coenzyme A => acetyl-CoA + H+ + H2O2 + NADH + Suberyl Coenzyme A  (peroxisome)
   Genes: ACAA1 and EHHADH and HSD17B4 and ACOX1
   Evidence: PMID 15060085, 9827430 Closed in the default model.

361. Fatty Acid Beta Oxidation (C8Dc->C6Dc), Peroxisomal (MAR06345)
   CoA + H2O + NAD+ + O2 + Suberyl Coenzyme A => acetyl-CoA + H+ + H2O2 + NADH + Adipoyl Coenzyme A  (peroxisome)
   Genes: ACAA1 and EHHADH and HSD17B4 and ACOX1
   Evidence: PMID 15060085, 9827430 Closed in the default model.

362. Production of Adipoyl Carnitine (MAR04445)
   L-carnitine + Adipoyl Coenzyme A <=> CoA + Adipoyl Carnitine  (peroxisome)
   Genes: CROT
   Evidence: PMID 15060085, 18264800, 20560540

363. Thioesterification of Adipoyl Coenzyme A for Release into Cytosol (MAR04447)
   H2O + Adipoyl Coenzyme A => CoA + H+ + Adipic Acid  (peroxisome)
   Genes: ACOT8
   Evidence: PMID 15007068, 18538142, 16141203

364. Transport into Cytosol (Diffusion) (MAR04443)
   Adipic Acid [peroxisome] <=> Adipic Acid [cytosol]
   Evidence: PMID 20086080, 16829065, 19801636, 10446294

365. Activation of Adipic Acid for Formation of Adipoyl Carnitine (MAR04441)
   ATP + CoA + Adipic Acid => AMP + PPi + Adipoyl Coenzyme A  (cytosol)
   Evidence: PMID 16103133

366. Fatty Acid Beta Oxidation (C6Dc->C4Dc), Peroxisomal (MAR06285)
   CoA + H2O + NAD+ + O2 + Adipoyl Coenzyme A => acetyl-CoA + H+ + H2O2 + NADH + succinyl-CoA  (peroxisome)
   Genes: ACAA1 and EHHADH and HSD17B4 and ACOX1
   Evidence: PMID 15060085, 9827430 Closed in the default model.

367. Production of Succinyl Carnitine (MAR06847)
   L-carnitine + succinyl-CoA <=> CoA + Succinyl Carnitine  (peroxisome)
   Genes: CROT
   Evidence: PMID 15060085, 18264800, 20560540

368. Thioesterification of Succinyl Coenzyme A for Release into Cytosol (MAR06852)
   H2O + succinyl-CoA => CoA + H+ + succinate  (peroxisome)
   Genes: ACOT8 or ACOT4
   Evidence: PMID 15007068, 18538142, 16141203

369. Formation of 3-Hydroxy-Adipoyl Coa (MAR11529), EC 1.3.3.6, 4.2.1.17
   H2O + O2 + Adipoyl Coenzyme A => H2O2 + 3-Hydroxy-Adipoyl Coenzyme A  (peroxisome)
   Genes: (EHHADH and ACOX1) or (ECH1 and ACOX1)
   Evidence: PMID 2739576

370. Formation of 3-Hydroxy-Adipate (MAR11530)
   H2O + 3-Hydroxy-Adipoyl Coenzyme A => CoA + H+ + 3-Hydroxy-Adipate  (peroxisome)
   Evidence: PMID 2739576

371. Thioesterification of Suberyl Coenzyme A for Release into Cytosol (MAR06777)
   H2O + Suberyl Coenzyme A => CoA + H+ + Suberic Acid  (peroxisome)
   Genes: ACOT8
   Evidence: PMID 15007068, 18538142, 16141203

372. Transport of Suberic Acid into Cytosol (Diffusion) (MAR06821)
   Suberic Acid [peroxisome] <=> Suberic Acid [cytosol]
   Evidence: PMID 20086080, 16829065, 19801636, 10446294

373. Activation of Suberic Acid for Formation of Suberyl Carnitine (MAR06833)
   ATP + CoA + Suberic Acid => AMP + PPi + Suberyl Coenzyme A  (cytosol)
   Evidence: PMID 16103133

374. Production of Suberyl Carnitine (MAR06832)
   L-carnitine + Suberyl Coenzyme A <=> CoA + Suberyl Carnitine  (peroxisome)
   Genes: CROT
   Evidence: PMID 15060085, 18264800, 20560540

375. Formation of 3-Hydoxy-Suberyl Coa (MAR11539), EC 1.3.3.6, 4.2.1.17
   H2O + O2 + Suberyl Coenzyme A => H2O2 + 3-Hydoxy-Suberyl Coenzyme A  (peroxisome)
   Genes: (EHHADH and ACOX1) or (ECH1 and ACOX1)

376. Formation of 3-Hydoxy-Suberic Acid (MAR11540)
   H2O + 3-Hydoxy-Suberyl Coenzyme A => CoA + H+ + 3-Hydoxy-Suberic Acid  (peroxisome)

377. Production of Sebacoyl Carnitine (MAR06809)
   L-carnitine + Sebacoyl Coenzyme A <=> CoA + Sebacoyl Carnitine  (peroxisome)
   Genes: CROT
   Evidence: PMID 15060085, 18264800, 20560540

378. Thioesterification of Sebacoylcoa for Release into Cytosol (MAR06810)
   H2O + Sebacoyl Coenzyme A => CoA + H+ + Sebacicacid  (peroxisome)
   Genes: ACOT8
   Evidence: PMID 15007068, 18538142, 16141203

379. Formation of 3-Hydroxy-Sebacoyl Coa (MAR11534), EC 1.3.3.6, 4.2.1.17
   H2O + O2 + Sebacoyl Coenzyme A => H2O2 + 3-Hydroxy-Sebacoyl Coenzyme A  (peroxisome)
   Genes: (EHHADH and ACOX1) or (ECH1 and ACOX1)
   Evidence: PMID 8295400, 14708889, 1444166

380. Formation of 3-Hydroxy-Sebacic Acid (MAR11535)
   H2O + 3-Hydroxy-Sebacoyl Coenzyme A => CoA + H+ + 3-Hydroxy-Sebacic Acid  (peroxisome)
   Evidence: PMID 8295400, 14708889, 1444166

381. Production of Dodecanedioyl Carnitine (MAR05106)
   L-carnitine + Dodecanedioyl Coenzyme A => CoA + Dodecanedioyl Carnitine  (peroxisome)
   Genes: CROT
   Evidence: PMID 15060085, 18264800, 20560540 Closed in the default model.

382. Transport of Dodecanedioyl Carnitine into Cytosol (MAR05103)
   Dodecanedioyl Carnitine [peroxisome] => Dodecanedioyl Carnitine [cytosol]
   Genes: SLC25A20
   Evidence: PMID 18264800 Closed in the default model.

383. Fatty Acid Beta Oxidation (C17->C15), Mitochondrial (MAR05343)
   CoA + FAD + H2O + heptadecanoyl-CoA + NAD+ => acetyl-CoA + FADH2 + H+ + NADH + pentadecanoyl-CoA  (mitochondria)
   Genes: ACADVL and HADHA and HADHB
   Evidence: PMID 18391478

384. Beta Oxidation of Long Chain Fatty Acid (Odd Chain) (MAR00755), EC 1.3.99.3
   6 CoA + 6 FAD + 6 H2O + 6 NAD+ + pentadecanoyl-CoA => 6 acetyl-CoA + 6 FADH2 + 6 H+ + 6 NADH + propanoyl-CoA  (mitochondria)
   Genes: ACADM or ACADS
   Evidence: PMID 2565344

385. Fatty Acid Beta Oxidation (C15->C13), Mitochondrial (MAR05185)
   CoA + FAD + H2O + NAD+ + pentadecanoyl-CoA => acetyl-CoA + FADH2 + H+ + NADH + Tridecanoyl Coenzyme A  (mitochondria)
   Genes: ACADVL and HADHA and HADHB
   Evidence: PMID 18391478

386. Fatty Acid Beta Oxidation (C13->C11), Mitochondrial (MAR05110)
   CoA + FAD + H2O + NAD+ + Tridecanoyl Coenzyme A => acetyl-CoA + FADH2 + H+ + NADH + Undecanoyl Coenzyme A  (mitochondria)
   Genes: ACADVL and HADHA and HADHB
   Evidence: PMID 18391478

387. Fatty Acid Beta Oxidation (C11->C9), Mitochondrial (MAR05030)
   CoA + FAD + H2O + NAD+ + Undecanoyl Coenzyme A => acetyl-CoA + FADH2 + H+ + NADH + Nonanoyl Coenzyme A  (mitochondria)
   Genes: ACADM and ECHS1 and HADH and ACAA2
   Evidence: PMID 18391478

388. Fatty Acid Beta Oxidation (C9->C7), Mitochondrial (MAR06347)
   CoA + FAD + H2O + NAD+ + Nonanoyl Coenzyme A => acetyl-CoA + FADH2 + H+ + NADH + Heptanoyl Coenzyme A  (mitochondria)
   Genes: ACADM and ECHS1 and HADH and ACAA2
   Evidence: PMID 18391478

389. Fatty Acid Beta Oxidation (C7->C5), Mitochondrial (MAR06319)
   CoA + FAD + H2O + NAD+ + Heptanoyl Coenzyme A => acetyl-CoA + FADH2 + H+ + NADH + Pentanoyl Coenzyme A  (mitochondria)
   Genes: ACADM and ECHS1 and HADH and ACAA2
   Evidence: PMID 18391478

390. Fatty Acid Beta Oxidation (C5->C3), Mitochondrial (MAR05988)
   CoA + FAD + H2O + NAD+ + Pentanoyl Coenzyme A => acetyl-CoA + FADH2 + H+ + NADH + propanoyl-CoA  (mitochondria)
   Genes: ACADS and ECHS1 and HADH and ACAA2
   Evidence: PMID 10200137

391. Fatty Acid Beta Oxidation (C18:2->C16:2), Mitochondrial (MAR05356)
   CoA + FAD + H2O + linoleoyl-CoA + NAD+ => acetyl-CoA + FADH2 + H+ + NADH + 7,10-Hexadecadienoyl Coenzyme A  (mitochondria)
   Genes: ACADVL and HADHA and HADHB

392. Fatty Acid Beta Oxidation (C16:2->C14:2), Mitochondrial (MAR05191)
   CoA + FAD + H2O + NAD+ + 7,10-Hexadecadienoyl Coenzyme A => acetyl-CoA + FADH2 + H+ + NADH + 5,8-Tetradecadienoyl Coenzyme A  (mitochondria)
   Genes: ACADVL and HADHA and HADHB
   Evidence: PMID 20195903, 20490924, 17143551

393. Fatty Acid Beta Oxidation (C18:2->C18:2Oh), Mitochondrial (MAR05357)
   FAD + H2O + linoleoyl-CoA => FADH2 + 3-Hydroxyoctadecadienoyl Coenzyme A  (mitochondria)
   Genes: ACADVL and HADHA
   Evidence: PMID 9510849

394. Transport of 3-Hydroxyoctadecadienoyl Coenzyme A from Mitochondria into Cytosol (MAR06688)
   3-Hydroxyoctadecadienoyl Coenzyme A [mitochondria] <=> 3-Hydroxyoctadecadienoyl Coenzyme A [cytosol]
   Genes: DBI
   Evidence: PMID 20511713, 11859412, 16908521, 8001684

395. Fatty Acid Beta Oxidation (C22:5->C22:6), Mitochondrial (MAR05380)
   (4Z,7Z,10Z,13Z,16Z)-docosapentaenoyl-CoA + FAD => FADH2 + 2,4,7,10,13,16-Docosahexenoyl Coenzyme A  (mitochondria)
   Genes: ACADVL
   Evidence: PMID 17374501

396. Fatty Acid Beta Oxidation (C22:6->C22:5), Mitochondrial (MAR05404)
   H+ + NADPH + 2,4,7,10,13,16-Docosahexenoyl Coenzyme A => NADP+ + 3,7,10,13,16-Docosapentenoyl Coenzyme A  (mitochondria)
   Genes: DECR1
   Evidence: PMID 7818482

397. Isomerization (C22:5), Mitochondrial (MAR05383)
   3,7,10,13,16-Docosapentenoyl Coenzyme A => 2,7,10,13,16-Docosapentenoyl Coenzyme A  (mitochondria)
   Genes: ECI1
   Evidence: PMID 15351645

398. Fatty Acid Beta Oxidation (C22:5->C20:4), Mitochondrial (MAR05378)
   CoA + H2O + NAD+ + 2,7,10,13,16-Docosapentenoyl Coenzyme A => acetyl-CoA + H+ + NADH + 5,8,11,14-Eicosatetraenoyl Coenzyme A  (mitochondria)
   Genes: HADHA and HADHB
   Evidence: PMID 20195903, 20490924, 17143551

399. Fatty Acid Beta Oxidation (C20:4->C18:4), Mitochondrial (MAR05373)
   CoA + FAD + H2O + NAD+ + 5,8,11,14-Eicosatetraenoyl Coenzyme A => acetyl-CoA + FADH2 + H+ + NADH + 3,6,9,12-Octadecatetraenoyl Coenzyme A  (mitochondria)
   Genes: ACADVL and HADHA and HADHB
   Evidence: PMID 20195903, 20490924, 17143551

400. Isomerization of (C18:4), Mitochondrial (MAR05367)
   3,6,9,12-Octadecatetraenoyl Coenzyme A => 2,6,9,12-Octadecatetraenoyl Coenzyme A  (mitochondria)
   Genes: ECI1
   Evidence: PMID 15351645

401. Fatty Acid Beta Oxidation (C18:4->C16:3), Mitochondrial (MAR05360)
   CoA + H2O + NAD+ + 2,6,9,12-Octadecatetraenoyl Coenzyme A => acetyl-CoA + H+ + NADH + 4,7,10-Hexadecatrienoyl Coenzyme A  (mitochondria)
   Genes: HADHA and HADHB
   Evidence: PMID 20195903, 20490924, 17143551

402. Fatty Acid Beta Oxidation (C22:6->C22:7), Mitochondrial (MAR05408)
   (4Z,7Z,10Z,13Z,16Z,19Z)-docosahexaenoyl-CoA + FAD => FADH2 + 2,4,7,10,13,16,19-Docosaheptenoyl Coenzyme A  (mitochondria)
   Genes: ACADVL
   Evidence: PMID 17374501

403. Fatty Acid Beta Oxidation (C22:7->C22:6), Mitochondrial (MAR05412)
   H+ + NADPH + 2,4,7,10,13,16,19-Docosaheptenoyl Coenzyme A => NADP+ + 3,7,10,13,16,19-Docosahexenoyl Coenzyme A  (mitochondria)
   Genes: DECR1
   Evidence: PMID 7818482

404. Isomerization (C22:6), Mitochondrial (MAR05410)
   3,7,10,13,16,19-Docosahexenoyl Coenzyme A => 2,7,10,13,16,19-Docosahexenoyl Coenzyme A  (mitochondria)
   Genes: ECI1
   Evidence: PMID 15351645

405. Fatty Acid Beta Oxidation (C22:6->C20:5), Mitochondrial (MAR05403)
   CoA + H2O + NAD+ + 2,7,10,13,16,19-Docosahexenoyl Coenzyme A => acetyl-CoA + H+ + NADH + 5,8,11,14,17-Eicosapentenoyl Coenzyme A  (mitochondria)
   Genes: ACADVL and HADHA and HADHB
   Evidence: PMID 20195903, 20490924, 17143551

406. Fatty Acid Beta Oxidation (C20:5->C18:5), Mitochondrial (MAR05376)
   CoA + FAD + H2O + NAD+ + 5,8,11,14,17-Eicosapentenoyl Coenzyme A => acetyl-CoA + FADH2 + H+ + NADH + 3,6,9,12,15-Octadecapentenoyl Coenzyme A  (mitochondria)
   Genes: ACADVL and HADHA and HADHB
   Evidence: PMID 20195903, 20490924, 17143551

407. Isomerization (C18:5), Mitochondrial (MAR05370)
   3,6,9,12,15-Octadecapentenoyl Coenzyme A => 2,6,9,12,15-Octadecapentenoyl Coenzyme A  (mitochondria)
   Genes: ECI1
   Evidence: PMID 15351645

408. Fatty Acid Beta Oxidation (C18:5->C16:4), Mitochondrial (MAR05369)
   CoA + H2O + NAD+ + 2,6,9,12,15-Octadecapentenoyl Coenzyme A => acetyl-CoA + H+ + NADH + 4,7,10,13-Hexadecatetraenoyl Coenzyme A  (mitochondria)
   Genes: ACADVL and HADHA and HADHB
   Evidence: PMID 20195903, 20490924, 17143551

409. Hydrolysis of 5, 8, 11, 14, 17-Eicosapentenoylcoa to 5, 8, 11, 14, 17-Eicosapentenoic Acid (MAR11752), EC 3.1.2.2
   H2O + 5,8,11,14,17-Eicosapentenoyl Coenzyme A => CoA + H+ + 5,8,11,14,17-Eicosapentenoic Acid  (mitochondria)
   Genes: ACOT7 or ACOT8 or ACOT13 or ACOT2
   Evidence: PMID 11755680 Closed in the default model.

410. Fatty Acid Beta Oxidation (C24:1->C22:1), Peroxisomal (MAR05428)
   (15Z)-tetracosenoyl-CoA + CoA + H2O + NAD+ + O2 => acetyl-CoA + H+ + H2O2 + NADH + 13-Docosenoyl Coenzyme A  (peroxisome)
   Genes: ACAA1 and EHHADH and HSD17B4 and ACOX1
   Evidence: PMID 20626744 Closed in the default model.

411. Fatty Acid Beta Oxidation (C22:1->C20:1), Peroxisomal (MAR05377)
   CoA + H2O + NAD+ + O2 + 13-Docosenoyl Coenzyme A => acetyl-CoA + H+ + H2O2 + NADH + 11-Eicosenoyl Coenzyme A  (peroxisome)
   Genes: ACAA1 and EHHADH and HSD17B4 and ACOX1
   Evidence: PMID 20626744 Closed in the default model.

412. Fatty Acid Beta Xoidation (C20:1->C18:1), Peroxisomal (MAR05372)
   CoA + H2O + NAD+ + O2 + 11-Eicosenoyl Coenzyme A => acetyl-CoA + H+ + H2O2 + NADH + 9-Octadecenoyl Coenzyme A  (peroxisome)
   Genes: ACAA1 and EHHADH and HSD17B4 and ACOX1
   Evidence: PMID 20626744, 3821403 Closed in the default model.

413. Fatty Acid Beta Xoidation (C18:1->C16:1), Peroxisomal (MAR05350)
   CoA + H2O + NAD+ + O2 + 9-Octadecenoyl Coenzyme A => acetyl-CoA + H+ + H2O2 + NADH + 7-Hexadecenoyl Coenzyme A  (peroxisome)
   Genes: ACAA1 and EHHADH and HSD17B4 and ACOX1
   Evidence: PMID 10709653, 11296696, 11330072, 16766224, 3821403 Closed in the default model.

414. Fatty Acid Beta Xoidation (C16:1->C14:1), Peroxisomal (MAR05189)
   CoA + H2O + NAD+ + O2 + 7-Hexadecenoyl Coenzyme A => acetyl-CoA + H+ + H2O2 + NADH + 5-Tetradecenoyl Coenzyme A  (peroxisome)
   Genes: ACAA1 and EHHADH and HSD17B4 and ACOX1
   Evidence: PMID 10709653, 11296696, 11330072, 16766224 Closed in the default model.

415. Fatty Acid Beta Xoidation (C14:1->C12:1), Peroxisomal (MAR05119)
   CoA + H2O + NAD+ + O2 + 5-Tetradecenoyl Coenzyme A => (3Z)-dodecenoyl-CoA + acetyl-CoA + H+ + H2O2 + NADH  (peroxisome)
   Genes: ACAA1 and EHHADH and HSD17B4 and ACOX1
   Evidence: PMID 10709653, 11296696, 11330072, 16766224 Closed in the default model.

416. Fatty Acid Beta Oxidation (C5->C5Oh), Mitochondrial (MAR05999)
   3-methylcrotonyl-CoA + H2O => 3-Hydroxyisovaleryl Coenzyme A  (mitochondria)
   Evidence: PMID 8582058

417. Transport of 3-Hydroxyisovalerylcoa from Mitochondria into the Cytosol (MAR06503)
   3-Hydroxyisovaleryl Coenzyme A [mitochondria] <=> 3-Hydroxyisovaleryl Coenzyme A [cytosol]
   Genes: DBI
   Evidence: PMID 20511713, 11859412, 16908521, 8001684

418. Fatty Acid Beta Oxidation Trans (C18:2->C16:2), Mitochondrial (MAR06452)
   (6Z,9Z)-octadecadienoyl-CoA + CoA + FAD + H2O + NAD+ => acetyl-CoA + FADH2 + H+ + NADH + Trans7,10-Hexadecadienoyl Coenzyme A  (mitochondria)
   Genes: ACADVL and HADHA and HADHB
   Evidence: PMID 20195903, 20490924, 17143551

419. Fatty Acid Beta Oxidation (C16:2->C16:2Oh), Mitochondrial (MAR05192)
   FAD + H2O + Trans7,10-Hexadecadienoyl Coenzyme A => FADH2 + 3-Hydroxy Trans7,10-Hexadecadienoyl Coenzyme A  (mitochondria)
   Genes: ACADVL and HADHA
   Evidence: PMID 21281499

420. Transport of 3-Hydroxy Trans7, 10-Hexadecadienoylcoa from Mitochondria into Cytosol (MAR04616)
   3-Hydroxy Trans7,10-Hexadecadienoyl Coenzyme A [mitochondria] <=> 3-Hydroxy Trans7,10-Hexadecadienoyl Coenzyme A [cytosol]
   Genes: DBI
   Evidence: PMID 20511713, 11859412, 16908521, 8001684

421. Fatty Acid Beta Oxidation Trans (C16:2->C14:2), Mitochondrial (MAR06449)
   CoA + FAD + H2O + NAD+ + Trans7,10-Hexadecadienoyl Coenzyme A => acetyl-CoA + FADH2 + H+ + NADH + Trans5,8Tetradecadienoyl Coenzyme A  (mitochondria)
   Genes: ACADVL and HADHA and HADHB
   Evidence: PMID 20195903, 20490924, 17143551

422. Fatty Acid Beta Oxidation (C14:2->C14:2Oh), Mitochondrial (MAR05176)
   FAD + H2O + Trans5,8Tetradecadienoyl Coenzyme A => FADH2 + 3-Hydroxy Trans5,8Tetradecadienoyl Coenzyme A  (mitochondria)
   Genes: ACADVL and HADHA
   Evidence: PMID 21281499

423. Transport of 3-Hydroxytetradeca Dienoyl Coenzyme A from Mitochondria into Cytosol (MAR04578)
   3-Hydroxy Trans5,8Tetradecadienoyl Coenzyme A [mitochondria] <=> 3-Hydroxy Trans5,8Tetradecadienoyl Coenzyme A [cytosol]
   Genes: DBI
   Evidence: PMID 20511713, 11859412, 16908521, 8001684

424. Fatty Acid Beta Oxidation Trans (C14:2->C12:2), Mitochondrial (MAR06437)
   CoA + FAD + H2O + NAD+ + Trans5,8Tetradecadienoyl Coenzyme A => acetyl-CoA + FADH2 + H+ + NADH + Trans3,6Dodecadienoyl Coenzyme A  (mitochondria)
   Genes: ACADVL and HADHA and HADHB
   Evidence: PMID 20195903, 20490924, 17143551

425. Isomerization Trans (C12:2), Mitochondrial (MAR06418)
   Trans3,6Dodecadienoyl Coenzyme A => Trans2,6Dodecadienoyl Coenzyme A  (mitochondria)
   Genes: ECI1
   Evidence: PMID 15351645

426. Fatty Acid Beta Oxidation Trans (C12:2->C10:1), Mitochondrial (MAR06407)
   CoA + H2O + NAD+ + Trans2,6Dodecadienoyl Coenzyme A => acetyl-CoA + H+ + NADH + Trans4Decenoyl Coenzyme A  (mitochondria)
   Genes: ECHS1 and HADH and ACAA2
   Evidence: PMID 20195903, 20490924, 17143551

427. Fatty Acid Beta Oxidation Trans (C10:1->C10:2), Mitochondrial (MAR06378)
   FAD + Trans4Decenoyl Coenzyme A => FADH2 + Cis2Trans4Decadienoyl Coenzyme A  (mitochondria)
   Genes: ACADM
   Evidence: PMID 15337167

428. Fatty Acid Beta Oxidation Trans (C10:2->C10:1), Mitochondrial (MAR06390)
   H+ + NADPH + Cis2Trans4Decadienoyl Coenzyme A => NADP+ + trans-3-decenoyl-CoA  (mitochondria)
   Genes: DECR1
   Evidence: PMID 7818482

429. Hydrolysis of Trans7, 10-Hexadecadienoylcoa to 7Z, 10Z-Hexadecadienoic Acid (MAR11736), EC 3.1.2.2
   H2O + Trans7,10-Hexadecadienoyl Coenzyme A => CoA + H+ + 7Z,10Z-Hexadecadienoic Acid  (mitochondria)
   Genes: ACOT7 or ACOT8 or ACOT13 or ACOT2
   Evidence: PMID 11755680 Closed in the default model.

430. Transport of Glutaryl Coenzyme A from Mitochondria into Cytosol (MAR06485)
   glutaryl-CoA [mitochondria] <=> glutaryl-CoA [cytosol]
   Genes: DBI
   Evidence: PMID 20511713, 11859412, 16908521, 8001684

431. Transport of Isovaleryl Coenzyme A from Mitochondria into Cytosol (MAR06593)
   isovaleryl-CoA [mitochondria] => isovaleryl-CoA [cytosol]
   Genes: DBI
   Evidence: PMID 20511713, 11859412, 16908521, 8001684

432. Uptake of Vaccenic Acid (MAR06604)
   ATP [cytosol] + cis-vaccenic acid [extracellular] + CoA [cytosol] => AMP [cytosol] + PPi [cytosol] + 11-Octadecenoyl Coenzyme A [cytosol]
   Genes: SLC27A5 or SLC27A6 or SLC27A1 or SLC27A2 or SLC27A3 or SLC27A4
   Evidence: PMID 16868315, 17901542, 16357361, 17495600 Closed in the default model.

433. Transport of 3-Hydroxy-Octadecenoyl Carnitine into Extra Cellular Space (MAR06706)
   3-Hydroxy-Octadecenoyl Carnitine [cytosol] => 3-Hydroxy-Octadecenoyl Carnitine [extracellular]
   Evidence: PMID 19720082 Closed in the default model.

434. Activation of Succinate (MAR06846)
   ATP + CoA + succinate => AMP + PPi + succinyl-CoA  (cytosol)
   Evidence: PMID 16103133

435. Transport of Myristoyl Carnitine into Extra Cellular Space (MAR06853)
   tetradecenoylcarnitine(5) [cytosol] => tetradecenoylcarnitine(5) [extracellular]
   Evidence: PMID 19720082 Closed in the default model.

436. Transport of Tetradecenoyl Carnitine into Extra Cellular Space (MAR06857)
   Tetradecenoyl Carnitine [cytosol] => Tetradecenoyl Carnitine [extracellular]
   Evidence: PMID 19720082 Closed in the default model.

437. Acylcoa Hydrolase, Cis, Cis-11, 14-Eicosadienoyl Coenzyme A (MAR09948), EC 3.1.2.2
   (11Z,14Z)-eicosadienoyl-CoA + H2O => CoA + H+ + Cis,Cis-11,14-Eicosadienoic Acid  (cytosol)

438. Acylcoa Hydrolase, Cytosolic (MAR09949), EC 3.1.2.2
   H2O + hexanoyl-CoA => CoA + H+ + Hexanoate (N-C6:0)  (cytosol) Closed in the default model.

439. Hydrolysis of Tetradecadienoyl Coenzyme A to Cis-5, 8-Tetradecadienoic Acid (MAR09950), EC 3.1.2.2
   H2O + Tetradecadienoyl Coenzyme A => CoA + H+ + Cia-5,8, Tetradecadienoic Acid  (cytosol) Closed in the default model.

440. Hydrolysis of Fatty Acyl Coenzyme A (14:1) (MAR11294)
   H2O + Tetradecenoyl Coenzyme A (N-C14:1) => (9E)-tetradecenoic acid + CoA + H+  (cytosol)
   Genes: ACOT1 Closed in the default model.

441. Formation of Hexanoic Acid (MAR11544)
   H2O + hexanoyl-CoA => CoA + H+ + hexanoic acid  (cytosol)
   Evidence: PMID 8371066 Closed in the default model.

442. Formation of 5-Hydroxy-Hexanoate (MAR11545)
   H+ + hexanoic acid + NADPH + O2 => H2O + NADP+ + 5-Hydroxyhexanoic Acid  (cytosol)
   Evidence: PMID 8371066 Closed in the default model.

443. Formation of 7-Hydroxy-Octanoate (MAR11548)
   H+ + NADPH + O2 + octanoic acid => H2O + NADP+ + 7-Hydroxy-Octanoate  (cytosol)
   Evidence: PMID 8799296, 2094705 Closed in the default model.

444. Formation of Ethylmalonyl Coa (MAR11551)
   butyryl-CoA + CO2 => H+ + Ethylmalonyl Coenzyme A  (cytosol)
   Evidence: PMID 500826, 8283379, 22133302, 8725270 Closed in the default model.

445. Formation of Ethylmalonic Acid (MAR11552)
   H2O + Ethylmalonyl Coenzyme A => CoA + H+ + Ethylmalonic Acid  (cytosol)
   Evidence: PMID 500826, 8283379, 22133302, 8725270 Closed in the default model.

446. Formation of Methyl-Succinyl Coa (MAR11558), EC 1.1.1.27
   Ethylmalonyl Coenzyme A => Methyl-Succinyl Coenzyme A  (cytosol)
   Evidence: PMID 8799296, 2094705 Closed in the default model.

447. Formation of Methyl-Succinate (MAR11559)
   H2O + Methyl-Succinyl Coenzyme A => CoA + H+ + Methyl-Succinate  (cytosol)
   Evidence: PMID 8799296, 2094705 Closed in the default model.

448. Dehydrogenation of Heptadecanoyl Coa (MAR11744), EC 1.3.8.8
   FAD + heptadecanoyl-CoA => FADH2 + Trans-Delta-2-Heptadecanoyl Coenzyme A  (mitochondria)
   Genes: ACADL Closed in the default model.

449. Hydrolysis of Heptadecenoyl Coa (MAR11745), EC 3.1.2.2
   H2O + Trans-Delta-2-Heptadecanoyl Coenzyme A => CoA + H+ + Trans-Delta-2-Heptadecanoic Acid  (mitochondria)
   Genes: ACOT7 or ACOT8 or ACOT13 or ACOT2
   Evidence: PMID 11755680 Closed in the default model.

450. Hydrolysis of Trans, Cis, Cis-2, 11, 14-Eicosatrienoyl Coenzyme A to Trans, Cis, Cis-2, 11, 14-Eicosatrienoic Acid (MAR11749), EC 3.1.2.2
   H2O + trans,cis,cis-2,11,14-eicosatrienoyl-CoA => CoA + H+ + Trans,Cis,Cis-2,11,14-Eicosatrienoic Acid  (cytosol)
   Genes: ACOT7 or ACOT13 or ACOT11 or ACOT1
   Evidence: PMID 11755680 Closed in the default model.

451. Electron Transfer Flavoprotein (MAR00562)
   FADH2 + Electron Transfer Flavoprotein Oxidized => FAD + Electron Transfer Flavoprotein Reduced  (mitochondria)
   Genes: ETFB and ETFA
   Evidence: PMID 3170610, 7601336

452. Electron Transfer Flavoprotein-Ubiquinone Oxidoreductase (MAR00563), EC 1.5.5.1
   ubiquinone + Electron Transfer Flavoprotein Reduced => ubiquinol + Electron Transfer Flavoprotein Oxidized  (mitochondria)
   Genes: ETFDH
   Evidence: PMID 10444348, 12049629

453. Peroxisomal Acyl Coenzyme A Thioesterase (MAR01675)
   H2O + phytanoyl-CoA => CoA + H+ + Phytanate  (peroxisome)
   Genes: ACOT2
   Evidence: PMID 10944470 Closed in the default model.

454. Fatty Acid Activation (C16Br), Peroxisomal (MAR05323)
   ATP + CoA + Phytanate => AMP + phytanoyl-CoA + PPi  (peroxisome)
   Genes: SLC27A2
   Evidence: PMID 11591435 Closed in the default model.

Boundary reactions, extracellular, both ways: Cis,Cis-11,14-Eicosadienoic Acid.